Path2Models BMID000000140544: Folate biosynthesis
Organism: Lactobacillus helveticus (strain DPC 4571)
19 reactions and 12 genes.
The model assigns no subsystems; reactions are grouped by the KEGG pathway of their KEGG reaction, so a group may be only a fragment of its pathway. Arrows are two-way because the pipeline did not curate directions.

1. dihydrofolate:NAD+ oxidoreductase, EC 1.5.1.3
   H(+) + NADH(2-) + folate <=> dihydrofolate(2-) + NAD(+)  (intracellular)
   Genes: lhv_0956

2. 5,6,7,8-tetrahydrofolate:NAD+ oxidoreductase, EC 1.5.1.3
   H(+) + NADH(2-) + dihydrofolate(2-) <=> (6S)-5,6,7,8-tetrahydrofolate + NAD(+)  (intracellular)
   Genes: lhv_0956

3. 5,6,7,8-tetrahydrofolate:NAD+ oxidoreductase, EC 1.5.1.3
   2 H(+) + 2 NADH(2-) + folate <=> (6S)-5,6,7,8-tetrahydrofolate + 2 NAD(+)  (intracellular)
   Genes: lhv_0956

4. 5,6,7,8-tetrahydrofolate:NADP+ oxidoreductase, EC 1.5.1.3
   H(+) + dihydrofolate(2-) + NADPH <=> NADP(+) + (6S)-5,6,7,8-tetrahydrofolate  (intracellular)
   Genes: lhv_0956 or MetaCyc_GJEN_887_MONOMER

5. dihydrofolate:NADP+ oxidoreductase, EC 1.5.1.3
   H(+) + NADPH + folate <=> dihydrofolate(2-) + NADP(+)  (intracellular)
   Genes: lhv_0956

6. 7,8-dihydropteroate:L-glutamate ligase (ADP-forming), EC 6.3.2.12, 6.3.2.17
   H(+) + dihydrofolate(2-) + ADP + phosphate <=> ATP + L-glutamate + 7,8-dihydropteroate  (intracellular)
   Genes: lhv_0842 or lhv_1203 or MetaCyc_GJEN_787_MONOMER or MetaCyc_GJEN_1089_MONOMER

7. 2-amino-4-hydroxy-6-hydroxymethyl-7,8-dihydropteridine-diphosphate:4-aminobenzoate 2-amino-4-hydroxydihydropteridine-6-methenyltransferase, EC 2.5.1.15
   2-Amino-4-hydroxy-6-hydroxymethyl-7,8-dihydropteridine diphosphate + 4-aminobenzoate <=> diphosphate(3-) + 7,8-dihydropteroate  (intracellular)
   Genes: lhv_1204 or MetaCyc_GJEN_1090_MONOMER

8. 2-amino-4-hydroxy-6-hydroxymethyl-7,8-dihydropteridine:4-aminobenzoate 2-amino-4-hydroxydihydropteridine-6-methenyltransferase, EC 2.5.1.15
   H2O + 7,8-dihydropteroate <=> 4-aminobenzoate + 2-amino-6-(hydroxymethyl)-7,8-dihydropteridin-4-ol  (intracellular)
   Genes: lhv_1204

9. ATP:2-amino-4-hydroxy-6-hydroxymethyl-7,8-dihydropteridine 6'-pyrophosphotransferase, EC 2.7.6.3
   H(+) + 2-Amino-4-hydroxy-6-hydroxymethyl-7,8-dihydropteridine diphosphate + AMP <=> ATP + 2-amino-6-(hydroxymethyl)-7,8-dihydropteridin-4-ol  (intracellular)
   Genes: lhv_1202 or MetaCyc_GJEN_1088_MONOMER

10. 2-amino-4-hydroxy-6-(D-erythro-1,2,3-trihydroxypropyl)-7,8-dihydropteridine glycolaldehyde-lyase, EC 4.1.2.25
   7,8-dihydroneopterin <=> glycolaldehyde + 2-amino-6-(hydroxymethyl)-7,8-dihydropteridin-4-ol  (intracellular)
   Genes: lhv_1201 or MetaCyc_GJEN_1087_MONOMER

11. R04638, EC 3.6.1.-, 3.6.1.n4
   H2O + 7,8-dihydroneopterin 3'-triphosphate(4-) <=> H(+) + diphosphate(3-) + 7,8-dihydroneopterin 3'-phosphate(2-)  (intracellular)

12. R04621, EC 3.6.1.-
   phosphate + 7,8-dihydroneopterin <=> 7,8-dihydroneopterin 3'-phosphate(2-) + H2O  (intracellular)

13. Tetrahydrofolyl-[Glu](n):L-glutamate gamma-ligase (ADP-forming), EC 6.3.2.17
   Tetrahydrofolyl-[Glu](n) + ATP + L-glutamate <=> Tetrahydrofolyl-[Glu](n) + ADP + phosphate  (intracellular)
   Genes: lhv_0842 or lhv_1203

14. Tetrahydrofolate:L-glutamate gamma-ligase (ADP-forming), EC 6.3.2.17
   ATP + (6S)-5,6,7,8-tetrahydrofolate + L-glutamate <=> a tetrahydrofolate-glutamate + ADP + phosphate  (intracellular)
   Genes: lhv_0842 or lhv_1203

15. 5,6,7,8-tetrahydrofolate:NADP+ oxidoreductase, EC 1.5.1.3
   2 H(+) + 2 NADPH + folate <=> 2 NADP(+) + (6S)-5,6,7,8-tetrahydrofolate  (intracellular)
   Genes: lhv_0956

16. 2-Amino-4-hydroxy-6-(erythro-1,2,3-trihydroxypropyl) dihydropteridine triphosphate hydrolase, EC 3.5.4.16
   H(+) + H2O + 7,8-dihydroneopterin 3'-triphosphate(4-) <=> 2,5-Diamino-6-(5'-triphosphoryl-3',4'-trihydroxy-2'-oxopentyl)- amino-4-oxopyrimidine  (intracellular)
   Genes: lhv_1202

17. 2,5-Diaminopyrimidine nucleoside triphosphate mutase, EC 3.5.4.16
   H(+) + triaminopyrimidine triphosphate <=> 2,5-Diamino-6-(5'-triphosphoryl-3',4'-trihydroxy-2'-oxopentyl)- amino-4-oxopyrimidine  (intracellular)
   Genes: lhv_1202

18. GTP 8,9-hydrolase, EC 3.5.4.16
   H(+) + H2O + GTP <=> Formamidopyrimidine nucleoside triphosphate  (intracellular)
   Genes: lhv_1202

19. formamidopyrimidine nucleoside triphosphate amidohydrolase, EC 3.5.4.16
   H2O + Formamidopyrimidine nucleoside triphosphate <=> 2 H(+) + formate + triaminopyrimidine triphosphate  (intracellular)
   Genes: lhv_1202